Path2Models BMID000000140721: Naphthalene degradation
Organism: Shigella flexneri serotype 5b (strain 8401)
2 reactions and 2 genes.
The model assigns no subsystems; reactions are grouped by the KEGG pathway of their KEGG reaction, so a group may be only a fragment of its pathway. Arrows are two-way because the pipeline did not curate directions.

- H(+) + NADH(2-) + 1-naphthaldehyde <=> (1-naphthyl)methanol + NAD(+) in the intracellular. 1-hydroxymethylnaphthalene:NAD+ oxidoreductase (EC 1.1.1.1), encoded by SFV_1253 or SFV_3944.
- H(+) + NADH(2-) + 2-naphthaldehyde <=> (2-naphthyl)methanol + NAD(+) in the intracellular. (2-naphthyl)methanol:NAD+ oxidoreductase (EC 1.1.1.1, 1.1.1.90), encoded by SFV_1253 or SFV_3944.